AGORA2 Aeromonas hydrophila subsp hydrophila ATCC 7966: Alanine and aspartate metabolism
Organism: Aeromonas hydrophila subsp hydrophila ATCC 7966
13 reactions and 22 genes.

reaction | equation | compartment | EC | gene rule | PMID
ALAD_L: L-alanine dehydrogenase | L-alanine + H2O + NAD+ => H+ + NADH + Ammonium + Pyruvate | cytosol | 1.4.1.1 | 380703.7.235.peg or 380703.7.2891.peg | -
L_ALAOPAT: ala-L[c]:3-oxopropanoate aminotransferase | 2-methyl-3-oxopropanoate + L-alanine <=> (S)-3-aminoisobutyric acid + Pyruvate | cytosol | 2.6.1.18 | g.26547.CDS.311 or g.26547.CDS.3776 | -
ALAR: Alanine Racemase | L-alanine <=> D-alanine | cytosol | 5.1.1.1 | 380703.7.1019.peg or 380703.7.2537.peg | -
ALAALA: D-alanine--D-alanine ligase (EC 6.3.2.4) | 2 D-alanine + ATP => ADP + D-Alanyl-D-alanine + H+ + phosphate | cytosol | 6.3.2.4 | - | -
DAAD: D-Amino acid dehydrogenase | D-alanine + FAD + H2O => FADH2 + Ammonium + Pyruvate | cytosol | 1.4.99.1 | g.26547.CDS.1558 | -
NACASPAH: N-Acetyl-L-Aspartate Amidohydrolase | N-acetyl-L-aspartate(2-) + H2O => Acetate + L-aspartate | cytosol | 3.5.1.15 | g.26547.CDS.3871 | -
ARGSS: Argininosuccinate Synthase | L-aspartate + ATP + L-citrulline => AMP + N(omega)-(L-Arginino)succinate + H+ + Diphosphate | cytosol | 6.3.4.5 | 380703.7.593_23.peg | -
ARGSL: Argininosuccinate Lyase | N(omega)-(L-Arginino)succinate <=> L-arginine + Fumarate | cytosol | 4.3.2.1 | 380703.7.1421_25.peg or 380703.7.595_26.peg | -
ASNS1: Asparagine Synthase (Glutamine-Hydrolysing) | L-aspartate + ATP + L-glutamine + H2O => AMP + L-asparagine + L-glutamate + H+ + Diphosphate | cytosol | 6.3.5.4 | 380703.7.2662_11.peg | -
r0127: L-Asparagine Amidohydrolase / Cyanoamino Acid Metabolism / Nitrogen Metabolism Ec:3.5.1.1 Ec:3.5.1.38 | L-asparagine + H2O => L-aspartate + Ammonium | cytosol | 3.5.1.38 | 380703.7.3363_16.peg or 380703.7.3801_15.peg | -
ASNS2: asparagine synthetase | L-aspartate + ATP + Ammonium => AMP + L-asparagine + H+ + Diphosphate | cytosol | 6.3.1.1 | 380703.7.4025.peg | -
ASPT: L-aspartase | L-aspartate => Fumarate + Ammonium | cytosol | 4.3.1.1 | 380703.5.peg.2452 or 380703.5.peg.2884 or 380703.5.peg.3520 or 380703.5.peg.564 | -
ASPTA: Aspartate Transaminase | 2-Oxoglutarate + L-aspartate <=> L-glutamate + Oxaloacetate | cytosol | 2.6.1.1 | 380703.7.2792.peg or 380703.7.3581.peg or 380703.7.3752.peg | -

Genes: 380703.7.235.peg, 380703.7.2891.peg, 380703.7.1019.peg, 380703.7.2537.peg, 380703.7.1421_25.peg, 380703.7.595_26.peg, 380703.7.593_23.peg, 380703.7.2662_11.peg, 380703.7.4025.peg, 380703.5.peg.2452, 380703.5.peg.2884, 380703.5.peg.3520, 380703.5.peg.564, 380703.7.2792.peg, 380703.7.3581.peg, 380703.7.3752.peg, g.26547.CDS.1558, g.26547.CDS.311, g.26547.CDS.3776, g.26547.CDS.3871, 380703.7.3363_16.peg, 380703.7.3801_15.peg